One subsystem of reduced_model_S42 (LewisLabUCSD/iCHO3K), a genome-scale metabolic model of an organism or community that the file does not name: 14 reactions and 21 genes.

1. GapFill-R01100
   h2o + lactose <=> d-glucose + d-galactose  (cytosol)
   Genes: Lct

2. galactokinase
   atp c10h12n5o13p3 + d-galactose => H+ + adp c10h12n5o10p2 + alpha-d-galactose 1-phosphate  (cytosol)
   Genes: Galk1 or Galk2

3. BiGGRxn35, EC 2.7.7.10, 2.7.7.64
   H+ + Uridine 5'-triphosphate + alpha-d-galactose 1-phosphate <=> diphosphate + udpgalactose  (cytosol)
   Genes: Galt

4. UDPglucose 4-epimerase, EC 5.1.3.2
   udpglucose <=> udpgalactose  (cytosol)
   Genes: Gale or LOC100759306

5. UDPglucose--hexose-1-phosphate uridylyltransferase, EC 2.7.7.12
   udpglucose + alpha-d-galactose 1-phosphate <=> d-glucose 1-phosphate + udpgalactose  (cytosol)
   Genes: Galt

6. UTP-glucose-1-phosphate uridylyltransferase
   H+ + Uridine 5'-triphosphate + d-glucose 1-phosphate <=> diphosphate + udpglucose  (cytosol)
   Genes: Ugp2

7. D-Galactose:NADP+ 1-oxidoreductase, EC 1.1.1.21
   H+ + NADPH + d-galactose <=> NADP+ + galactitol  (cytosol)
   Genes: Akr1b1 or Akr1b8 or Akr1a1

8. Ketohexokinase
   atp c10h12n5o13p3 + d-tagatose => H+ + adp c10h12n5o10p2 + d-tagatofuranose 6-phosphate(2-)  (cytosol)
   Genes: Khk

9. Fructose-Bisphosphate Aldolase
   d-tagatofuranose 6-phosphate(2-) <=> dihydroxyacetone phosphate + d-glyceraldehyde  (cytosol)
   Genes: Aldoc or Aldob or Aldoa

10. D-Tagatose 1-Phosphate D-Glyceraldehyde-3-Phosphate-Lyase
   d-tagatose 1-phosphate <=> dihydroxyacetone phosphate + d-glyceraldehyde  (cytosol)
   Genes: Aldob

11. ketohexokinase (D-tagatose)
   atp c10h12n5o13p3 + d-tagatose => H+ + adp c10h12n5o10p2 + d-tagatose 1-phosphate  (cytosol)
   Genes: Khk

12. b-galactosidase, extracellular, EC 3.2.1.108, 3.2.1.23
   h2o + lactose c12h22o11 => d-galactose + d-glucose  (extracellular space)
   Genes: Lct or Glb1

13. b-galactosidase,lysosomal, EC 3.2.1.108, 3.2.1.23
   h2o + lactose => d-galactose + d-glucose  (lysosome)
   Genes: (Ctsa and Glb1 and Galns and Neu1) or (Ctsa and Glb1)

14. UDPgalactose:D-glucose 4-beta-D-galactosyltransferase, Golgi apparatus, EC 2.4.1.22
   udpgalactose + d-glucose => H+ + udp c9h11n2o12p2 + lactose c12h22o11  (Golgi apparatus)
   Genes: (B4galt1 and Lalba) or (B4galt2 and Lalba)

Genes: Aldob, Galk1, Galk2, Akr1b1, Akr1b8, Akr1a1, Galt, Ugp2, Lct, Khk, Aldoc, Aldoa, Glb1, Ctsa, Galns, Neu1, Gale, LOC100759306, B4galt1, Lalba, B4galt2

Subsystem: GALACTOSE METABOLISM